Pathway: Metabolic pathways - Halomonas aestuarii (part 5 of 8)
KEGG pathway hsi01100
Organism: Halomonas aestuarii (Prokaryotes > Bacteria > other Gammaproteobacteria > Halomonas)
The steps and any description are KEGG's general ones. This genome's genes are matched to them by orthology.

PreQ1 biosynthesis, GTP => 7-Aminomethyl-7-deazaguanine (module M00988, partly present):
Step 8: 7-Cyano-7-carbaguanine <=> 7-Aminomethyl-7-carbaguanine. 7-Aminomethyl-7-carbaguanine + 2 NADP+ <=> 7-Cyano-7-carbaguanine + 2 NADPH + 2 H+ (R07605, EC 1.7.1.13). Catalysed by 7-cyano-7-deazaguanine reductase: BOX17_12960.

De novo pyrimidine biosynthesis, glutamine (+ PRPP) => UMP (module M00051, partly present):
Step 1: L-Glutamine <=> Carbamoyl phosphate. 2 ATP + L-Glutamine + HCO3- + H2O <=> 2 ADP + Orthophosphate + L-Glutamate + Carbamoyl phosphate (R00575, EC 6.3.5.5). Catalysed by carbamoyl-phosphate synthase large subunit: BOX17_08590; carbamoyl-phosphate synthase small subunit: BOX17_08585.
Step 2: Carbamoyl phosphate <=> N-Carbamoyl-L-aspartate. Carbamoyl phosphate + L-Aspartate <=> Orthophosphate + N-Carbamoyl-L-aspartate (R01397, EC 2.1.3.2). Catalysed by aspartate carbamoyltransferase catalytic subunit: BOX17_08130.
Step 3: N-Carbamoyl-L-aspartate <=> (S)-Dihydroorotate. (S)-Dihydroorotate + H2O <=> N-Carbamoyl-L-aspartate (R01993, EC 3.5.2.3). Catalysed by dihydroorotase: BOX17_14925.
Step 4: (S)-Dihydroorotate <=> Orotate. (S)-Dihydroorotate + Quinone <=> Orotate + Hydroquinone (R01868, EC 1.3.5.2). Catalysed by dihydroorotate dehydrogenase: BOX17_12865.
Step 5: Orotate + 5-Phospho-alpha-D-ribose 1-diphosphate <=> Orotidine 5'-phosphate. Orotidine 5'-phosphate + Diphosphate <=> Orotate + 5-Phospho-alpha-D-ribose 1-diphosphate (R01870, EC 2.4.2.10). Catalysed by orotate phosphoribosyltransferase: BOX17_07575.
Step 6: Orotidine 5'-phosphate <=> UMP. Orotidine 5'-phosphate <=> UMP + CO2 (R00965, EC 4.1.1.23). Catalysed by orotidine-5'-phosphate decarboxylase: BOX17_00540.

Purine degradation, xanthine => urea (module M00546, partly present):
Step 1: Xanthine <=> Urate. Reaction R02103 (BOX17_16275, BOX17_16280), as in step 7 of module M00958.
Step 2: Urate <=> 5-Hydroxyisourate. Reaction R02106 or R09514. No gene is listed for this step.
Step 3: 5-Hydroxyisourate <=> 5-Hydroxy-2-oxo-4-ureido-2,5-dihydro-1H-imidazole-5-carboxylate. 5-Hydroxyisourate + H2O <=> 5-Hydroxy-2-oxo-4-ureido-2,5-dihydro-1H-imidazole-5-carboxylate (R06601, EC 3.5.2.17). Catalysed by 5-hydroxyisourate hydrolase: BOX17_04430.
Step 4: 5-Hydroxy-2-oxo-4-ureido-2,5-dihydro-1H-imidazole-5-carboxylate <=> (S)-Allantoin. 5-Hydroxy-2-oxo-4-ureido-2,5-dihydro-1H-imidazole-5-carboxylate <=> (S)-Allantoin + CO2 (R06604, EC 4.1.1.97). Catalysed by 2-oxo-4-hydroxy-4-carboxy-5-ureidoimidazoline decarboxylase: BOX17_04435.
Step 5: (S)-Allantoin <=> Allantoate. (S)-Allantoin + H2O <=> Allantoate (R02425, EC 3.5.2.5). Catalysed by allantoinase: BOX17_04405.
Step 6: Allantoate <=> Urea. Reaction R02422. No gene is listed for this step.

Fatty acid biosynthesis, initiation (module M00082, partly present):
Step 1: Acetyl-CoA <=> Malonyl-CoA. ATP + Acetyl-CoA + HCO3- <=> ADP + Orthophosphate + Malonyl-CoA (R00742, EC 6.4.1.2). Catalysed by acetyl-CoA carboxylase, biotin carboxylase subunit: BOX17_13770; acetyl-CoA carboxylase carboxyl transferase subunit beta: BOX17_14090; acetyl-CoA carboxylase biotin carboxyl carrier protein: BOX17_13775.
Step 2: Malonyl-CoA <=> Malonyl-[acyl-carrier protein]. Malonyl-CoA + Acyl-carrier protein <=> CoA + Malonyl-[acyl-carrier protein] (R01626, EC 2.3.1.39). Catalysed by [acyl-carrier-protein] S-malonyltransferase: BOX17_01550.
Step 3: From the substrate of step 1: Acetyl-CoA <=> Acetyl-[acyl-carrier protein]. Reaction R01624. No gene is listed for this step.
Step 4: Acetyl-[acyl-carrier protein] + Malonyl-[acyl-carrier protein] <=> Acetoacetyl-[acp]. Reaction R04355 (BOX17_09145, BOX17_01535), as in step 1 of module M00083.
- Alternative to steps 3-4: Acetyl-CoA + Malonyl-[acyl-carrier protein] <=> Acetoacetyl-[acp]. Acetyl-CoA + Malonyl-[acyl-carrier protein] <=> Acetoacetyl-[acp] + CoA + CO2 (R10707, EC 2.3.1.180). Catalysed by acetoacetyl-[acyl-carrier protein] synthase: BOX17_06045.

Arginine succinyltransferase pathway, arginine => glutamate (module M00879, partly present):
Step 1: L-Arginine <=> N2-Succinyl-L-arginine. Succinyl-CoA + L-Arginine <=> CoA + N2-Succinyl-L-arginine (R00832, EC 2.3.1.109). Catalysed by arginine N-succinyltransferase: BOX17_05220, BOX17_05225.
Step 2: N2-Succinyl-L-arginine <=> N2-Succinyl-L-ornithine. N2-Succinyl-L-arginine + 2 H2O <=> N2-Succinyl-L-ornithine + CO2 + 2 Ammonia (R04189, EC 3.5.3.23). Catalysed by succinylarginine dihydrolase: BOX17_05210.
Step 3: N2-Succinyl-L-ornithine <=> N-Succinyl-L-glutamate 5-semialdehyde. Reaction R04217. No gene is listed for this step.
Step 4: N-Succinyl-L-glutamate 5-semialdehyde <=> N-Succinyl-L-glutamate. N-Succinyl-L-glutamate 5-semialdehyde + NAD+ + H2O <=> N-Succinyl-L-glutamate + NADH + H+ (R05049, EC 1.2.1.71). Catalysed by succinylglutamic semialdehyde dehydrogenase: BOX17_05215.
Step 5: N-Succinyl-L-glutamate <=> L-Glutamate. N-Succinyl-L-glutamate + H2O <=> L-Glutamate + Succinate (R00411, EC 3.5.1.96). Catalysed by succinylglutamate desuccinylase: BOX17_04640.

GABA (gamma-Aminobutyrate) shunt (module M00027, partly present):
Step 1: L-Glutamate <=> 4-Aminobutanoate. Reaction R00261. No gene is listed for this step.
Step 2: 4-Aminobutanoate <=> Succinate semialdehyde. 4-Aminobutanoate + 2-Oxoglutarate <=> Succinate semialdehyde + L-Glutamate (R01648, EC 2.6.1.19). Catalysed by 4-aminobutyrate aminotransferase / (S)-3-amino-2-methylpropionate transaminase / 5-aminovalerate transaminase: BOX17_12695.
Step 3: Succinate semialdehyde <=> Succinate. Succinate semialdehyde + NAD+ + H2O <=> Succinate + NADH + H+ (R00713, EC 1.2.1.16). Catalysed by succinate-semialdehyde dehydrogenase / glutarate-semialdehyde dehydrogenase: gabD. Alternatively: Succinate semialdehyde + NADP+ + H2O <=> Succinate + NADPH + H+ (R00714, EC 1.2.1.16, 1.2.1.79). Catalysed by succinate-semialdehyde dehydrogenase / glutarate-semialdehyde dehydrogenase: gabD.

C10-C20 isoprenoid biosynthesis, bacteria (module M00364, partly present):
Step 1: Dimethylallyl diphosphate + Isopentenyl diphosphate <=> Geranyl diphosphate. Dimethylallyl diphosphate + Isopentenyl diphosphate <=> Diphosphate + Geranyl diphosphate (R01658, EC 2.5.1.1). Catalysed by geranylgeranyl diphosphate synthase, type II: BOX17_08160.
Step 2: Geranyl diphosphate + Isopentenyl diphosphate <=> trans,trans-Farnesyl diphosphate. Geranyl diphosphate + Isopentenyl diphosphate <=> Diphosphate + trans,trans-Farnesyl diphosphate (R02003, EC 2.5.1.10). Catalysed by geranylgeranyl diphosphate synthase, type II: BOX17_08160.
Step 3: trans,trans-Farnesyl diphosphate + Isopentenyl diphosphate <=> Geranylgeranyl diphosphate. trans,trans-Farnesyl diphosphate + Isopentenyl diphosphate <=> Diphosphate + Geranylgeranyl diphosphate (R02061, EC 2.5.1.29). Catalysed by geranylgeranyl diphosphate synthase, type II: BOX17_08160.

GABA biosynthesis, prokaryotes, putrescine => GABA (module M00136, partly present):
Step 1: Putrescine <=> gamma-L-Glutamylputrescine. Reaction R07414. No gene is listed for this step.
Step 2: gamma-L-Glutamylputrescine <=> gamma-Glutamyl-gamma-aminobutyraldehyde. gamma-L-Glutamylputrescine + H2O + Oxygen <=> gamma-Glutamyl-gamma-aminobutyraldehyde + Ammonia + Hydrogen peroxide (R07415, EC 1.4.3.-). Catalysed by gamma-glutamylputrescine oxidase: BOX17_02110, BOX17_02140.
Step 3: gamma-Glutamyl-gamma-aminobutyraldehyde <=> 4-(L-gamma-Glutamylamino)butanoate. gamma-Glutamyl-gamma-aminobutyraldehyde + NAD+ + H2O <=> 4-(L-gamma-Glutamylamino)butanoate + NADH + H+ (R07417, EC 1.2.1.99). Catalysed by 4-(gamma-glutamylamino)butanal dehydrogenase: BOX17_05715. Alternatively: gamma-Glutamyl-gamma-aminobutyraldehyde + NADP+ + H2O <=> 4-(L-gamma-Glutamylamino)butanoate + NADPH + H+ (R07418, EC 1.2.1.99). Catalysed by 4-(gamma-glutamylamino)butanal dehydrogenase: BOX17_05715.
Step 4: 4-(L-gamma-Glutamylamino)butanoate <=> 4-Aminobutanoate. Reaction R07419. No gene is listed for this step.

C4-dicarboxylic acid cycle, phosphoenolpyruvate carboxykinase type (module M00170, partly present):
Step 1: Phosphoenolpyruvate <=> Oxaloacetate. Reaction R00345 (BOX17_01195), as in step 3 of module M00173.
Step 2: Oxaloacetate <=> L-Aspartate. L-Aspartate + 2-Oxoglutarate <=> Oxaloacetate + L-Glutamate (R00355, EC 2.6.1.1). Catalysed by aspartate aminotransferase: BOX17_14155.
Step 3: L-Aspartate <=> Oxaloacetate. Reaction R00355 (BOX17_14155), as in step 2 of module M00170.
Step 4: Oxaloacetate <=> Phosphoenolpyruvate. ATP + Oxaloacetate <=> ADP + Phosphoenolpyruvate + CO2 (R00341, EC 4.1.1.49). Catalysed by phosphoenolpyruvate carboxykinase (ATP): BOX17_03490.

Isoleucine biosynthesis, pyruvate => 2-oxobutanoate (module M00535, partly present):
Step 1: Pyruvate <=> (R)-2-Methylmalate. Reaction R07399. No gene is listed for this step.
Step 2: (R)-2-Methylmalate <=> 2-Methylmaleate. (R)-2-Methylmalate <=> 2-Methylmaleate + H2O (R03896, EC 4.2.1.35). Catalysed by 3-isopropylmalate/(R)-2-methylmalate dehydratase large subunit: BOX17_14045; 3-isopropylmalate/(R)-2-methylmalate dehydratase small subunit: BOX17_14050.
Step 3: 2-Methylmaleate <=> D-erythro-3-Methylmalate. 2-Methylmaleate + H2O <=> D-erythro-3-Methylmalate (R03898, EC 4.2.1.35). Catalysed by 3-isopropylmalate/(R)-2-methylmalate dehydratase large subunit: BOX17_14045; 3-isopropylmalate/(R)-2-methylmalate dehydratase small subunit: BOX17_14050.
Step 4: D-erythro-3-Methylmalate <=> 2-Oxobutanoate. 2-Oxobutanoate + CO2 + NADH + H+ <=> D-erythro-3-Methylmalate + NAD+ (R00994, EC 1.1.1.85). Catalysed by 3-isopropylmalate dehydrogenase: BOX17_14055.

Cysteine biosynthesis, methionine => cysteine (module M00609, partly present):
Step 1: L-Methionine <=> S-Adenosyl-L-methionine. Orthophosphate + Diphosphate + S-Adenosyl-L-methionine <=> ATP + L-Methionine + H2O (R00177, EC 2.5.1.6). Catalysed by S-adenosylmethionine synthetase: BOX17_06425.
Step 2: S-Adenosyl-L-methionine <=> S-Adenosyl-L-homocysteine. Reaction R10404. No gene is listed for this step.
Step 3: S-Adenosyl-L-homocysteine <=> S-Ribosyl-L-homocysteine. S-Adenosyl-L-homocysteine + H2O <=> S-Ribosyl-L-homocysteine + Adenine (R00194, EC 3.2.2.9). Catalysed by adenosylhomocysteine nucleosidase: BOX17_05005, BOX17_14935.
Step 4: S-Ribosyl-L-homocysteine <=> L-Homocysteine. S-Ribosyl-L-homocysteine <=> (S)-4,5-Dihydroxypentane-2,3-dione + L-Homocysteine (R01291, EC 4.4.1.21). Catalysed by S-ribosylhomocysteine lyase: BOX17_14940.
Step 5: L-Homocysteine <=> L-Cystathionine. Reaction R10305. No gene is listed for this step.
Step 6: L-Cystathionine <=> L-Cysteine. Reaction R01001. No gene is listed for this step.

GDP-D-Rha4N biosynthesis, Fru-6P => GDP-D-Rha4N (module M01006, partly present):
Step 1: D-Fructose 6-phosphate <=> D-Mannose 6-phosphate. Reaction R00772. No gene is listed for this step.
Step 2: D-Mannose 6-phosphate <=> D-Mannose 1-phosphate (R01818, EC 5.4.2.8). Catalysed by phosphomannomutase / phosphoglucomutase: BOX17_09815.
Step 3: D-Mannose 1-phosphate <=> GDP-mannose. GTP + D-Mannose 1-phosphate <=> Diphosphate + GDP-mannose (R00885, EC 2.7.7.13). Catalysed by mannose-1-phosphate guanylyltransferase: BOX17_12200, BOX17_14765.
Step 4: GDP-mannose <=> GDP-4-dehydro-6-deoxy-D-mannose. Reaction R00888 (BOX17_14750), as in step 1 of module M01016.
Step 5: GDP-4-dehydro-6-deoxy-D-mannose <=> GDP-4-amino-4,6-dideoxy-alpha-D-mannose. Reaction R10460. No gene is listed for this step.

Tyrosine biosynthesis, chorismate => arogenate => tyrosine (module M00040, partly present):
Step 1: Chorismate <=> Prephenate (R01715, EC 5.4.99.5). Catalysed by chorismate mutase / prephenate dehydratase: BOX17_00255.
Step 2: Prephenate <=> L-Arogenate. Reaction R01731. No gene is listed for this step.
Step 3: L-Arogenate <=> L-Tyrosine. L-Arogenate + NAD+ <=> L-Tyrosine + CO2 + NADH + H+ (R00732, EC 1.3.1.43). Catalysed by cyclohexadieny/prephenate dehydrogenase / 3-phosphoshikimate 1-carboxyvinyltransferase: BOX17_00250.

GDP-DDmanHep biosynthesis, sedoheptulose-7P => GDP-DDmanHep (module M01028, partly present):
Step 1: Sedoheptulose 7-phosphate <=> D-glycero-alpha-D-manno-Heptose 7-phosphate (R09769, EC 5.3.1.28). Catalysed by D-sedoheptulose 7-phosphate isomerase: BOX17_01780.
Step 2: D-glycero-alpha-D-manno-Heptose 7-phosphate <=> D-glycero-alpha-D-manno-Heptose 1,7-bisphosphate. Reaction R09770. No gene is listed for this step.
Step 3: D-glycero-alpha-D-manno-Heptose 1,7-bisphosphate <=> D-glycero-alpha-D-manno-Heptose 1-phosphate. D-glycero-alpha-D-manno-Heptose 1,7-bisphosphate + H2O <=> D-glycero-alpha-D-manno-Heptose 1-phosphate + Orthophosphate (R09771, EC 3.1.3.83). Catalysed by D-glycero-D-manno-heptose 1,7-bisphosphate phosphatase: BOX17_07965.
Step 4: D-glycero-alpha-D-manno-Heptose 1-phosphate <=> GDP-D-glycero-alpha-D-manno-heptose. Reaction R09772. No gene is listed for this step.

Dimethylsulfoniopropionate (DMSP) degradation, demethylation pathway, DMSP => methanethiol (module M00990, partly present):
Step 1: S,S-Dimethyl-beta-propiothetin <=> 3-(Methylthio)propanoate. Reaction R10333. No gene is listed for this step.
Step 2: 3-(Methylthio)propanoate <=> 3-(Methylthio)propanoyl-CoA. ATP + 3-(Methylthio)propanoate + CoA <=> AMP + Diphosphate + 3-(Methylthio)propanoyl-CoA (R10820, EC 6.2.1.44). Catalysed by 3-(methylthio)propionyl---CoA ligase: BOX17_12240.
Step 3: 3-(Methylthio)propanoyl-CoA <=> 3-(Methylthio)acryloyl-CoA. 3-(Methylthio)propanoyl-CoA + Acceptor <=> 3-(Methylthio)acryloyl-CoA + Reduced acceptor (R11130, EC 1.3.99.41). Catalysed by 3-(methylsulfanyl)propanoyl-CoA dehydrogenase: BOX17_12235, BOX17_13585.
Step 4: 3-(Methylthio)acryloyl-CoA <=> Methanethiol + Acetaldehyde. Reaction R10936. No gene is listed for this step.

Further reactions:
- 3-Oxopropanoate <=> 3-Hydroxypropanoate. 3-Hydroxypropanoate + NADP+ <=> 3-Oxopropanoate + NADPH + H+ (R09289, EC 1.1.1.-). Catalysed by 3-hydroxypropanoate dehydrogenase: BOX17_05950.
- 3-Hydroxypropionyl-CoA <=> Propenoyl-CoA. 3-Hydroxypropionyl-CoA <=> Propenoyl-CoA + H2O (R03045, EC 4.2.1.17). Catalysed by 3-hydroxyacyl-CoA dehydrogenase / enoyl-CoA hydratase / 3-hydroxybutyryl-CoA epimerase / enoyl-CoA isomerase: BOX17_02645.
- Propenoyl-CoA <=> Propanoyl-CoA. Propanoyl-CoA + NADP+ <=> Propenoyl-CoA + NADPH + H+ (R00919, EC 1.3.1.-). Catalysed by acrylyl-CoA reductase (NADPH): BOX17_13140.
- 4-Hydroxy-2-oxopentanoate <=> Pyruvate + Acetaldehyde. Acetaldehyde + Pyruvate <=> 4-Hydroxy-2-oxopentanoate (R00750, EC 4.1.3.39). Catalysed by 4-hydroxy 2-oxovalerate aldolase: BOX17_14730.
- 3-Oxo-OPC8-CoA <=> OPC6-CoA. OPC6-CoA + Acetyl-CoA <=> CoA + 3-Oxo-OPC8-CoA (R07891, EC 2.3.1.16). Catalysed by acetyl-CoA acyltransferase: fadA, BOX17_13270.
- 3-Oxo-OPC6-CoA <=> OPC4-CoA. OPC4-CoA + Acetyl-CoA <=> CoA + 3-Oxo-OPC6-CoA (R07895, EC 2.3.1.16). Catalysed by acetyl-CoA acyltransferase: fadA, BOX17_13270.
- 3-Oxo-OPC4-CoA <=> (+)-7-Isojasmonic acid CoA. (+)-7-Isojasmonic acid CoA + Acetyl-CoA <=> CoA + 3-Oxo-OPC4-CoA (R07899, EC 2.3.1.16). Catalysed by acetyl-CoA acyltransferase: fadA, BOX17_13270.
- Acetoacetyl-CoA <=> (R)-3-Hydroxybutanoyl-CoA. (R)-3-Hydroxybutanoyl-CoA + NADP+ <=> Acetoacetyl-CoA + NADPH + H+ (R01977, EC 1.1.1.36). Catalysed by acetoacetyl-CoA reductase: BOX17_09605.
- 2-Oxoglutarate <=> L-Glutamate. L-Glutamate + NADP+ + H2O <=> 2-Oxoglutarate + Ammonia + NADPH + H+ (R00248, EC 1.4.1.13, 1.4.1.3). Catalysed by glutamate dehydrogenase (NAD(P)+): BOX17_00460; glutamate synthase (NADPH) large chain: BOX17_10200; glutamate synthase (NADPH) small chain: BOX17_10205.
- 5'-Methylthioadenosine <=> 5-Methylthio-D-ribose. 5'-Methylthioadenosine + H2O <=> Adenine + 5-Methylthio-D-ribose (R01401, EC 3.2.2.9). Catalysed by adenosylhomocysteine nucleosidase: BOX17_05005, BOX17_14935.
- 5'-Methylthioadenosine <=> S-Methyl-5-thio-D-ribose 1-phosphate. 5'-Methylthioadenosine + Orthophosphate <=> Adenine + S-Methyl-5-thio-D-ribose 1-phosphate (R01402, EC 2.4.2.28). Catalysed by purine-nucleoside/S-methyl-5'-thioadenosine phosphorylase / adenosine deaminase: BOX17_09445.
- Uroporphyrinogen III <=> Precorrin 2. 2 S-Adenosyl-L-methionine + Uroporphyrinogen III <=> 2 S-Adenosyl-L-homocysteine + Precorrin 2 (R03194, EC 2.1.1.107). Catalysed by uroporphyrin-III C-methyltransferase: BOX17_14190; uroporphyrin-III C-methyltransferase: BOX17_08440.
- Sirohydrochlorin <=> Cobalt-sirohydrochlorin. Sirohydrochlorin + Cobalt ion <=> Cobalt-sirohydrochlorin + 2 H+ (R05807, EC 4.99.1.3). Catalysed by sirohydrochlorin cobaltochelatase: BOX17_09195.
- trans-Anhydromevalonate 5-phosphate <=> Isopentenyl phosphate. trans-Anhydromevalonate 5-phosphate <=> Isopentenyl phosphate + CO2 (R12895, EC 4.1.1.126). Catalysed by flavin prenyltransferase: BOX17_13810.
- L-Lysine <=> D-Lysine (R00460, EC 5.1.1.10). Catalysed by amino-acid racemase: BOX17_05065.
- D-Lysine <=> 6-Amino-2-oxohexanoate (R13034). Catalysed by D-lysine oxidase: BOX17_14910.
- 2-Oxoadipate <=> (R)-2-Hydroxyglutarate. 2-Oxoadipate + Oxygen <=> (R)-2-Hydroxyglutarate + CO2 (R13011, EC 1.13.11.93). Catalysed by 2-oxoadipate dioxygenase/decarboxylase: BOX17_07745.
- (R)-2-Hydroxyglutarate <=> 2-Oxoglutarate (R13036, EC 1.1.-.-). Catalysed by (R)-2-hydroxyglutarate dehydrogenase: BOX17_02825.
- 2-Phosphoglycolate <=> Glycolate. 2-Phosphoglycolate + H2O <=> Glycolate + Orthophosphate (R01334, EC 3.1.3.18). Catalysed by phosphoglycolate phosphatase: BOX17_01580, BOX17_02865.
- Glycolate + Oxygen <=> Glyoxylate + Hydrogen peroxide (R00475, EC 1.1.3.15). Catalysed by glycolate dehydrogenase FAD-linked subunit: BOX17_04530; glycolate dehydrogenase FAD-binding subunit: BOX17_04535; glycolate dehydrogenase iron-sulfur subunit: BOX17_04540.
- Glyoxylate + L-Glutamate <=> 2-Oxoglutarate + Glycine. Glycine + 2-Oxoglutarate <=> Glyoxylate + L-Glutamate (R00372, EC 2.6.1.44). Catalysed by alanine-glyoxylate transaminase / serine-glyoxylate transaminase / serine-pyruvate transaminase: BOX17_04485.
- Glyoxylate <=> Glycine. L-Alanine + Glyoxylate <=> Pyruvate + Glycine (R00369, EC 2.6.1.44). Catalysed by alanine-glyoxylate transaminase / serine-glyoxylate transaminase / serine-pyruvate transaminase: BOX17_04485.
- Hydroxypyruvate <=> D-Glycerate. D-Glycerate + NADP+ <=> Hydroxypyruvate + NADPH + H+ (R01392, EC 1.1.1.79, 1.1.1.81). Catalysed by glyoxylate/hydroxypyruvate reductase: BOX17_04130, BOX17_11710.
- 1,4-Dihydroxy-2-naphthoate + all-trans-Polyprenyl diphosphate <=> Demethylmenaquinol. all-trans-Polyprenyl diphosphate + 1,4-Dihydroxy-2-naphthoate <=> Demethylmenaquinol + Diphosphate + CO2 (R10757, EC 2.5.1.74). Catalysed by 1,4-dihydroxy-2-naphthoate polyprenyltransferase: BOX17_11840.
- Demethylmenaquinol <=> Menaquinol. Demethylmenaquinol + S-Adenosyl-L-methionine <=> Menaquinol + S-Adenosyl-L-homocysteine (R09736, EC 2.1.1.163). Catalysed by demethylmenaquinone methyltransferase / 2-methoxy-6-polyprenyl-1,4-benzoquinol methylase: BOX17_10110.
- Cob(II)yrinate a,c diamide <=> Adenosyl cobyrinate a,c diamide. 2 ATP + 2 Cob(II)yrinate a,c diamide + [Reduced NADPH---hemoprotein reductase] <=> 2 Triphosphate + 2 Adenosyl cobyrinate a,c diamide + [Oxidized NADPH---hemoprotein reductase] (R12184, EC 2.5.1.17). Catalysed by cob(I)alamin adenosyltransferase: BOX17_03110.
- 5-Carboxy-2-pentenoyl-CoA <=> (3S)-3-Hydroxyadipyl-CoA. 5-Carboxy-2-pentenoyl-CoA + H2O <=> (3S)-3-Hydroxyadipyl-CoA (R06942, EC 4.2.1.17). Catalysed by 3-hydroxyacyl-CoA dehydrogenase / enoyl-CoA hydratase / 3-hydroxybutyryl-CoA epimerase / enoyl-CoA isomerase: BOX17_02645.
- (3S)-3-Hydroxyadipyl-CoA <=> 3-Oxoadipyl-CoA. (3S)-3-Hydroxyadipyl-CoA + NAD+ <=> 3-Oxoadipyl-CoA + NADH + H+ (R06941, EC 1.1.1.157, 1.1.1.35). Catalysed by 3-hydroxybutyryl-CoA dehydrogenase: BOX17_12245; 3-hydroxyacyl-CoA dehydrogenase / enoyl-CoA hydratase / 3-hydroxybutyryl-CoA epimerase / enoyl-CoA isomerase: BOX17_02645.
- 3-Oxoadipyl-CoA <=> Succinyl-CoA. Succinyl-CoA + Acetyl-CoA <=> CoA + 3-Oxoadipyl-CoA (R00829, EC 2.3.1.16). Catalysed by acetyl-CoA acyltransferase: fadA, BOX17_13270.
- Coproporphyrin III <=> Fe-coproporphyrin III. Fe-coproporphyrin III + 2 H+ <=> Coproporphyrin III + Fe2+ (R11329, EC 4.99.1.9). Catalysed by protoporphyrin/coproporphyrin ferrochelatase: BOX17_11300.
- L-Formylkynurenine <=> L-Kynurenine. L-Formylkynurenine + H2O <=> Formate + L-Kynurenine (R01959, EC 3.5.1.9). Catalysed by arylformamidase: BOX17_03465.
- Pyruvate <=> L-Alanine. L-Alanine + 2-Oxoglutarate <=> Pyruvate + L-Glutamate (R00258, EC 2.6.1.2). Catalysed by alanine-synthesizing transaminase: BOX17_12895.
- N-Acetyl-L-citrulline <=> L-Citrulline. N-Acetyl-L-citrulline + H2O <=> Acetate + L-Citrulline (R09107, EC 3.5.1.16). Catalysed by acetylornithine deacetylase: BOX17_11935, BOX17_13275.
- Anthraniloyl-CoA <=> 2-Methylquinolin-4-ol. Anthraniloyl-CoA + 2 Malonyl-CoA <=> 2-Methylquinolin-4-ol + 3 CO2 + 3 CoA (R12049, EC 2.3.1.-). Catalysed by acyl carrier protein: BOX17_01540.
- Indoleglycerol phosphate <=> Indole. Indoleglycerol phosphate <=> Indole + D-Glyceraldehyde 3-phosphate (R02340, EC 4.2.1.20). Catalysed by tryptophan synthase alpha chain: BOX17_14085; tryptophan synthase beta chain: BOX17_11845, BOX17_14080.
- Acetate <=> Acetyl-CoA. ATP + Acetate + CoA <=> AMP + Diphosphate + Acetyl-CoA (R00235, EC 6.2.1.1). Catalysed by acetyl-CoA synthetase: BOX17_10775, BOX17_11070, BOX17_13515.
- 5,10-Methylenetetrahydrofolate <=> 5-Methyltetrahydrofolate. 5-Methyltetrahydrofolate + NAD+ <=> 5,10-Methylenetetrahydrofolate + NADH + H+ (R07168, EC 1.5.1.54). Catalysed by methylenetetrahydrofolate reductase (NADH): BOX17_02045, BOX17_06405.
- Thiamin monophosphate <=> Thiamine. Thiamin monophosphate + H2O <=> Thiamine + Orthophosphate (R02135, EC 3.1.3.100). Catalysed by ribosome biogenesis GTPase / thiamine phosphate phosphatase: BOX17_03210.
- UDP-N-acetyl-alpha-D-glucosamine <=> UDP-2-acetamido-4-dehydro-2,6-dideoxyglucose. UDP-N-acetyl-alpha-D-glucosamine <=> UDP-2-acetamido-4-dehydro-2,6-dideoxyglucose + H2O (R10266, EC 4.2.1.135). Catalysed by UDP-N-acetylglucosamine 4,6-dehydratase: BOX17_14845.
- 2-trans,6-trans-Farnesal <=> Farnesoic acid. 2-trans,6-trans-Farnesal + NAD+ + H2O <=> Farnesoic acid + NADH + H+ (R08146, EC 1.2.1.3). Catalysed by aldehyde dehydrogenase (NAD+): BOX17_07320.
- 3-Ureidopropionate <=> beta-Alanine. 3-Ureidopropionate + H2O <=> beta-Alanine + CO2 + Ammonia (R00905, EC 3.5.1.6). Catalysed by beta-ureidopropionase / N-carbamoyl-L-amino-acid hydrolase: BOX17_05720, BOX17_07510.
- (R)-3-Ureidoisobutyrate <=> (R)-3-Amino-2-methylpropanoate. (R)-3-Ureidoisobutyrate + H2O <=> (R)-3-Amino-2-methylpropanoate + CO2 + Ammonia (R04666, EC 3.5.1.6). Catalysed by beta-ureidopropionase / N-carbamoyl-L-amino-acid hydrolase: BOX17_05720, BOX17_07510.
- L-Threonine <=> 2-Oxobutanoate. L-Threonine <=> 2-Oxobutanoate + Ammonia (R00996, EC 4.3.1.19). Catalysed by threonine dehydratase: eutB (BOX17_04080), BOX17_08035, BOX17_11745.
- Ammonia <=> L-Glutamine. ATP + L-Glutamate + Ammonia <=> ADP + Orthophosphate + L-Glutamine (R00253, EC 6.3.1.2). Catalysed by glutamine synthetase: BOX17_02035, BOX17_02080, BOX17_02115, BOX17_06550.
- (2R)-3-Sulfolactate <=> 3-Sulfopyruvate. (2R)-3-Sulfolactate + NAD+ <=> 3-Sulfopyruvate + NADH + H+ (R07136, EC 1.1.1.37). Catalysed by malate dehydrogenase: BOX17_03420.
- L-Tyrosine <=> 3-(4-Hydroxyphenyl)pyruvate. L-Tyrosine + 2-Oxoglutarate <=> 3-(4-Hydroxyphenyl)pyruvate + L-Glutamate (R00734, EC 2.6.1.1, 2.6.1.9). Catalysed by aspartate aminotransferase: BOX17_14155; histidinol-phosphate aminotransferase: BOX17_00650, BOX17_06295.
- 3-Oxopropanoate <=> Acetyl-CoA. 3-Oxopropanoate + CoA + NAD+ <=> Acetyl-CoA + CO2 + NADH + H+ (R00705, EC 1.2.1.18, 1.2.1.27). Catalysed by malonate-semialdehyde dehydrogenase (acetylating) / methylmalonate-semialdehyde dehydrogenase: BOX17_04865, BOX17_11815, BOX17_16170.
- 3-Oxopropanoate <=> Acetyl-CoA. 3-Oxopropanoate + CoA + NADP+ <=> Acetyl-CoA + CO2 + NADPH + H+ (R00706, EC 1.2.1.18). Catalysed by malonate-semialdehyde dehydrogenase (acetylating) / methylmalonate-semialdehyde dehydrogenase: BOX17_04865, BOX17_11815, BOX17_16170.
- Acetoacetate <=> (R)-3-Hydroxybutanoate. (R)-3-Hydroxybutanoate + NAD+ <=> Acetoacetate + NADH + H+ (R01361, EC 1.1.1.30). Catalysed by 3-hydroxybutyrate dehydrogenase: BOX17_15845.
- 1-Dephospho-KDO2-lipid A <=> 1-PEtN-KDO2-lipid A. Phosphatidylethanolamine + 1-Dephospho-KDO2-lipid A <=> Diacylglycerol + 1-PEtN-KDO2-lipid A (R12202, EC 2.7.8.43). Catalysed by lipid A ethanolaminephosphotransferase: BOX17_06845.
- L-Serine <=> Pyruvate. L-Serine <=> Pyruvate + Ammonia (R00220, EC 4.3.1.17, 4.3.1.19). Catalysed by L-serine dehydratase: BOX17_11490; threonine dehydratase: eutB, BOX17_08035, BOX17_11745.
- 3-Aminopropanal <=> beta-Alanine. 3-Aminopropanal + NAD+ + H2O <=> beta-Alanine + NADH + H+ (R00904, EC 1.2.1.3). Catalysed by aldehyde dehydrogenase (NAD+): BOX17_07320.
- 8-Amino-7-(carboxyamino)nonanoate <=> Dethiobiotin. 8-Amino-7-(carboxyamino)nonanoate + ATP <=> Dethiobiotin + ADP + Orthophosphate (R12934, EC 6.3.3.3). Catalysed by dethiobiotin synthetase: BOX17_13695.
- CDP-4-dehydro-6-deoxy-D-glucose <=> CDP-4-dehydro-3,6-dideoxy-D-glucose. CDP-4-dehydro-3,6-dideoxy-D-glucose + NAD+ + H2O <=> CDP-4-dehydro-6-deoxy-D-glucose + NADH + H+ (R03391, EC 1.17.1.1). Catalysed by CDP-4-dehydro-6-deoxyglucose reductase, E3: BOX17_10045.
- CDP-4-dehydro-6-deoxy-D-glucose <=> CDP-4-dehydro-3,6-dideoxy-D-glucose. CDP-4-dehydro-3,6-dideoxy-D-glucose + NADP+ + H2O <=> CDP-4-dehydro-6-deoxy-D-glucose + NADPH + H+ (R03392, EC 1.17.1.1). Catalysed by CDP-4-dehydro-6-deoxyglucose reductase, E3: BOX17_10045.
- L-Histidine <=> Hercynine. L-Histidine + 3 S-Adenosyl-L-methionine + H+ <=> Hercynine + 3 S-Adenosyl-L-homocysteine (R01169, EC 2.1.1.44). Catalysed by L-histidine Nalpha-methyltransferase: BOX17_04735.
- S-Adenosyl-L-homocysteine <=> L-Homocysteine. S-Adenosyl-L-homocysteine + H2O <=> Adenosine + L-Homocysteine (R00192, EC 3.13.2.1). Catalysed by adenosylhomocysteinase: BOX17_06415.
- 1D-myo-Inositol 3-phosphate <=> myo-Inositol. 1D-myo-Inositol 3-phosphate + H2O <=> myo-Inositol + Orthophosphate (R01187, EC 3.1.3.25). Catalysed by myo-inositol-1(or 4)-monophosphatase: BOX17_05330, BOX17_15855.
- L-Arginine <=> Agmatine. L-Arginine <=> Agmatine + CO2 (R00566, EC 4.1.1.19). Catalysed by arginine decarboxylase: BOX17_06185.
- N4-Acetylaminobutanal <=> 4-Acetamidobutanoate. N4-Acetylaminobutanal + NAD+ + H2O <=> 4-Acetamidobutanoate + NADH + H+ (R05050, EC 1.2.1.3). Catalysed by aldehyde dehydrogenase (NAD+): BOX17_07320.
- (S)-Malate <=> Pyruvate + CO2. (S)-Malate + NADP+ <=> Pyruvate + CO2 + NADPH + H+ (R00216, EC 1.1.1.40). Catalysed by malate dehydrogenase (oxaloacetate-decarboxylating)(NADP+): BOX17_10150.
- Sulfate <=> Adenylyl sulfate. ATP + Sulfate <=> Diphosphate + Adenylyl sulfate (R00529, EC 2.7.7.4). Catalysed by sulfate adenylyltransferase subunit 1: BOX17_03295; sulfate adenylyltransferase subunit 2: BOX17_03300.
- 3'-Phosphoadenylyl sulfate <=> Sulfite. Thioredoxin + 3'-Phosphoadenylyl sulfate <=> Thioredoxin disulfide + Sulfite + Adenosine 3',5'-bisphosphate (R02021, EC 1.8.4.8). Catalysed by phosphoadenosine phosphosulfate reductase: BOX17_02790.
- Sulfite <=> Hydrogen sulfide. Hydrogen sulfide + 3 NADP+ + 3 H2O <=> Sulfite + 3 NADPH + 3 H+ (R00858, EC 1.8.1.2). Catalysed by sulfite reductase (NADPH) hemoprotein beta-component: BOX17_15415.
- sn-Glycerol 3-phosphate <=> 1-Acyl-sn-glycerol 3-phosphate. sn-Glycerol 3-phosphate + Acyl-CoA <=> 1-Acyl-sn-glycerol 3-phosphate + CoA (R00851, EC 2.3.1.15). Catalysed by glycerol-3-phosphate O-acyltransferase: BOX17_11050.
- 1-Acyl-sn-glycerol 3-phosphate <=> Phosphatidate. Phosphatidate + CoA <=> 1-Acyl-sn-glycerol 3-phosphate + Acyl-CoA (R02241, EC 2.3.1.51). Catalysed by 1-acyl-sn-glycerol-3-phosphate acyltransferase: BOX17_09140, BOX17_09650.
- cis-4-Hydroxy-D-proline <=> 1-Pyrroline-4-hydroxy-2-carboxylate. cis-4-Hydroxy-D-proline + Acceptor <=> 1-Pyrroline-4-hydroxy-2-carboxylate + Reduced acceptor (R11428, EC 1.5.99.-). Catalysed by D-hydroxyproline dehydrogenase subunit gamma: BOX17_09305.
- 2,5-Dioxopentanoate <=> 2-Oxoglutarate. 2,5-Dioxopentanoate + NADP+ + H2O <=> 2-Oxoglutarate + NADPH + H+ (R00264, EC 1.2.1.3). Catalysed by aldehyde dehydrogenase (NAD+): BOX17_07320.
- (S)-1-Pyrroline-5-carboxylate <=> L-Proline. L-Proline + NAD+ <=> (S)-1-Pyrroline-5-carboxylate + NADH + H+ (R01248, EC 1.5.1.2). Catalysed by pyrroline-5-carboxylate reductase: BOX17_08790.
- Prephenate <=> Phenylpyruvate. Prephenate <=> Phenylpyruvate + H2O + CO2 (R01373, EC 4.2.1.51). Catalysed by chorismate mutase / prephenate dehydratase: BOX17_00255.
- Phenylpyruvate <=> L-Phenylalanine. L-Phenylalanine + 2-Oxoglutarate <=> Phenylpyruvate + L-Glutamate (R00694, EC 2.6.1.1, 2.6.1.9). Catalysed by aspartate aminotransferase: BOX17_14155; histidinol-phosphate aminotransferase: BOX17_00650, BOX17_06295.
- Prephenate <=> 3-(4-Hydroxyphenyl)pyruvate. Prephenate + NAD+ <=> 3-(4-Hydroxyphenyl)pyruvate + CO2 + NADH + H+ (R01728, EC 1.3.1.12). Catalysed by cyclohexadieny/prephenate dehydrogenase / 3-phosphoshikimate 1-carboxyvinyltransferase: BOX17_00250.
- Siroheme <=> 12,18-Didecarboxysiroheme. Siroheme <=> 12,18-Didecarboxysiroheme + 2 CO2 (R12000, EC 4.1.1.111). Catalysed by siroheme decarboxylase: BOX17_07115, BOX17_07120, BOX17_07125, BOX17_07130.
- L-Ornithine <=> D-Ornithine (R00672, EC 5.1.1.10). Catalysed by amino-acid racemase: BOX17_05065.
- L-Arogenate <=> L-Phenylalanine. L-Arogenate <=> L-Phenylalanine + H2O + CO2 (R00691, EC 4.2.1.51). Catalysed by chorismate mutase / prephenate dehydratase: BOX17_00255.
- Nitrate <=> Nitrite. Nitrate + Hydroquinone <=> Nitrite + Quinone + H2O (R09497, EC 1.7.5.1). Catalysed by nitrate reductase / nitrite oxidoreductase, alpha subunit: BOX17_06980; nitrate reductase / nitrite oxidoreductase, beta subunit: BOX17_06975; nitrate reductase gamma subunit: BOX17_06965.
- D-Glucose 1-phosphate <=> D-Glucose 6-phosphate (R08639, EC 5.4.2.2). Catalysed by phosphomannomutase / phosphoglucomutase: BOX17_09815.
- Thiosulfate <=> Tetrathionate. 2 Thiosulfate + 2 Ferricytochrome c <=> Tetrathionate + 2 Ferrocytochrome c (R00029, EC 1.8.2.2). Catalysed by thiosulfate dehydrogenase: BOX17_03600.
- Hexadecanoic acid <=> Palmitoyl-CoA. ATP + Hexadecanoic acid + CoA <=> AMP + Palmitoyl-CoA + Diphosphate (R01280, EC 6.2.1.3). Catalysed by long-chain-fatty-acid---CoA ligase: BOX17_13370.
- D-Ribose 5-phosphate <=> 5-Phospho-alpha-D-ribose 1-diphosphate. ATP + D-Ribose 5-phosphate <=> AMP + 5-Phospho-alpha-D-ribose 1-diphosphate (R01049, EC 2.7.6.1). Catalysed by ribose-phosphate pyrophosphokinase: BOX17_02200, BOX17_02605.
- 2-Oxoadipate <=> Glutaryl-CoA. 2-Oxoadipate + CoA + NAD+ <=> Glutaryl-CoA + CO2 + NADH + H+ (R01933, EC 1.2.1.-). Catalysed by dihydrolipoyl dehydrogenase: BOX17_10600, BOX17_12580; 2-oxoglutarate dehydrogenase E2 component (dihydrolipoamide succinyltransferase): BOX17_12575.
